Nucleotides and nucleic acids in Lactobacillus parabuchneri FAM21731
Subsystem of EMBL GEMs Lactobacillus parabuchneri FAM21731, a genome-scale metabolic model of Lactobacillus parabuchneri FAM21731. It holds 8 reactions and 6 genes.
The model file names no subsystems; reactions are grouped by the subsystem or pathway that their identifiers have in BiGG, VMH, KEGG or MetaCyc, so a group may be only a fragment of its pathway.

1. Deoxycytidine kinase, EC 2.7.1.145, 2.7.1.213, 2.7.1.74
   ATP + Deoxycytidine → ADP + DCMP + H+  (cytosol)
   Genes: ILQ00_RS07935 [WP_057911004_1]

2. NAD kinase  GTP, EC 2.7.1.23
   GTP + Nicotinamide adenine dinucleotide → GDP + H+ + Nicotinamide adenine dinucleotide phosphate  (cytosol)
   Genes: ILQ00_RS01175 [WP_057910846_1]

3. NAD kinase  dATP, EC 2.7.1.23
   DATP + Nicotinamide adenine dinucleotide → DADP + H+ + Nicotinamide adenine dinucleotide phosphate  (cytosol)
   Genes: ILQ00_RS01175 [WP_057910846_1]

4. NAD kinase  dGTP, EC 2.7.1.23
   DGTP + Nicotinamide adenine dinucleotide → DGDP + H+ + Nicotinamide adenine dinucleotide phosphate  (cytosol)
   Genes: ILQ00_RS01175 [WP_057910846_1]

5. NAD kinase  dCTP, EC 2.7.1.23
   DCTP + Nicotinamide adenine dinucleotide → DCDP + H+ + Nicotinamide adenine dinucleotide phosphate  (cytosol)
   Genes: ILQ00_RS01175 [WP_057910846_1]

6. NAD kinase  dTTP, EC 2.7.1.23
   DTTP + Nicotinamide adenine dinucleotide → DTDP + H+ + Nicotinamide adenine dinucleotide phosphate  (cytosol)
   Genes: ILQ00_RS01175 [WP_057910846_1]

7. Phosphoribosylformylglycinamidine synthase, EC 6.3.5.3
   ATP + N2-Formyl-N1-(5-phospho-D-ribosyl)glycinamide + L-Glutamine + H2O → ADP + 2-(Formamido)-N1-(5-phospho-D-ribosyl)acetamidine + L-Glutamate + 2 H+ + Phosphate  (cytosol)
   Genes: purS [WP_057909947_1] and purQ [WP_057909948_1] and purL [WP_057909949_1]

8. Phosphoribosylaminoimidazole synthetase, EC 6.3.3.1
   ATP + 2-(Formamido)-N1-(5-phospho-D-ribosyl)acetamidine → ADP + 5-amino-1-(5-phospho-D-ribosyl)imidazole + H+ + Phosphate  (cytosol)
   Genes: purM [WP_057909950_1]